NAD de novo biosynthesis III in an organism or community that the file does not name
Subsystem of filtered-Reactions.tbl (DriesClose/Validation-PaRMMoSaHN), a genome-scale metabolic model of an organism or community that the file does not name. It holds 4 reactions and 4 genes.

- NH3 + ATP + Deamido-NAD → 2 H+ + NAD + AMP + PPi in the cytosol. deamido-NAD+:ammonia ligase (AMP-forming) (EC 6.3.5.1), encoded by KMAKEL_14305.
- H2O + ATP + L-Glutamine + Deamido-NAD → 2 H+ + NAD + L-Glutamate + AMP + PPi in the cytosol. Deamido-NAD+:L-glutamine amido-ligase (AMP-forming) (EC 6.3.5.1), encoded by KMAKEL_14305.
- Iminoaspartate + Glycerone-phosphate → 2 H2O + Phosphate + Quinolinate in the cytosol. glycerone phosphate:iminosuccinate alkyltransferase (cyclizing) (EC 2.5.1.72), encoded by KMAKEL_05345.
- H+ + PRPP + Quinolinate → CO2 + PPi + Nicotinate ribonucleotide in the cytosol. Nicotinate-nucleotide:pyrophosphate phosphoribosyltransferase (carboxylating) (EC 2.4.2.19), encoded by KMAKEL_05355 or KMAKEL_05360.